EMBL GEMs Butyricicoccus pullicaecorum 1 2, a genome-scale metabolic model of Butyricicoccus pullicaecorum 1 2: subsystems with one or two reactions
The model file names no subsystems; reactions are grouped by the subsystem or pathway that their identifiers have in BiGG, VMH, KEGG or MetaCyc, so a group may be only a fragment of its pathway.

Benzoate degradation
1. 3-oxoadipyl-CoA thiolase, EC 2.3.1.174
   CoA + 3-Oxoadipyl-CoA => Acetyl-CoA + Succinyl-CoA  (cytosol)
   Genes: B5F17_RS03240

Coenzymes and prosthetic groups
1. 4 amino 5 hydroxymethyl 2 methylpyrimidine synthetase
   5-amino-1-(5-phospho-D-ribosyl)imidazole + H2O => 4-Amino-5-hydroxymethyl-2-methylpyrimidine + Glycolaldehyde + 0.5 O2 + Phosphate  (cytosol)

IMP Biosynthesis
1. Phosphoribosylaminoimidazole carboxylase, EC 4.1.1.21
   5-amino-1-(5-phospho-D-ribosyl)imidazole + CO2 <=> 5-amino-1-(5-phospho-D-ribosyl)imidazole-4-carboxylate + H+  (cytosol)
   Genes: purE

Glycerolipid metabolism
1. Alcohol dehydrogenase  glycerol  NADP, EC 1.1.1.72
   D-Glyceraldehyde + H+ + NADPH => Glycerol + NADP+  (cytosol)
   Genes: WP_016147023.1 or WP_016147403.1

Sulfur metabolism
1. Adenosine 5'-phosphosulfate reductase;, EC 1.8.4.10
   Adenosine 5'-phosphosulfate + Reduced thioredoxin => AMP + 2 H+ + Sulfite + Oxidized thioredoxin  (cytosol)

Aromatic Compound degradation
1. Benzoylsuccinyl-CoA thiolase
   CoA + 4 H+ + O-Succinylbenzoyl-CoA <=> Succinyl-CoA + Benzoyl-CoA  (cytosol)
2. Succinyl:benzoate CoA transferase
   4 H+ + Succinyl-CoA + Benzoate <=> Succinate + Benzoyl-CoA  (cytosol)

Nitrogen metabolism
1. Carbamate kinase, EC 2.7.2.2
   ATP + CO2 + Ammonium <=> ADP + Carbamoyl phosphate + 2 H+  (cytosol)
   Genes: arcC

Purine metabolism
1. Deoxyadenosine kinase, EC 2.7.1.76
   ATP + Deoxyadenosine => ADP + DAMP + H+  (cytosol)
2. Nucleoside diphosphate kinase  ATPIDP, EC 2.7.4.6
   ATP + IDP => ADP + ITP  (cytosol)
   Genes: ndk

Phenylacetyl-CoA pathway
1. 1,2-Dihydroxy-1,2-dihydrophenylacetyl-CoA Hydratase/Isomerase/Ketothiolase complex
   CoA + 2 H2O + 1,2-Dihydroxy-1,2-dihydrophenylacetyl-CoA => (3S)-3-Hydroxyadipyl-CoA + Acetyl-CoA + H+ + H2  (cytosol)

Pyrimidine catabolism
1. Dihydropyrimidinase (5,6-dihydrouracil), EC 3.5.2.2
   5,6-dihydrouracil + H2O => H+ + N-Carbamoyl-beta-alanine  (cytosol)
   Genes: WP_016146245.1
2. B-ureidopropionase, EC 3.5.1.6
   2 H+ + H2O + N-Carbamoyl-beta-alanine => Beta-Alanine + CO2 + Ammonium  (cytosol)

Riboflavin metabolism
1. GTP cyclohydrolase II
   GTP + 3 H2O => Formate + 2 H+ + Diphosphate + 2 5 Diamino 6 hydroxy 4 5 phosphoribosylamino pyrimidine  (cytosol)
   Genes: WP_016149270.1
2. Diaminohydroxyphosphoribosylaminopyrimidine deaminase
   H+ + H2O + 2 5 Diamino 6 hydroxy 4 5 phosphoribosylamino pyrimidine => 5-Amino-6-(5'-phosphoribosylamino)uracil + Ammonium  (cytosol)
   Genes: WP_016149272.1

Polyprenyl Metabolism
1. Decaprenyl synthase, EC 2.5.1.91
   Farnesyl diphosphate + 7 Isopentenyl diphosphate => 7 Diphosphate + All trans Decaprenyl diphosphate  (cytosol)
   Genes: WP_016147103.1
2. Undecaprenyl-diphosphate synthase
   Isopentenyl diphosphate + All trans Decaprenyl diphosphate => Diphosphate + Undecaprenyl diphosphate  (cytosol)
   Genes: WP_016147103.1

Phosphate and sulfur
1. FMN dependent monooxygenase  taurine
   O2 + Taurine + Flavin mononucleotide reduced => FMN + H+ + H2O + Sulfite + Aminoacetaldehyde  (cytosol)

Membrane bioenergetics
1. FMN reductase  NADPH dependent
   FMN + H+ + NADPH => NADP+ + Flavin mononucleotide reduced  (cytosol)
   Genes: WP_016148339.1

Putative Transporters
1. D-galactarte transport via proton symport, reversible
   D-Galactarate [extracellular space] + H+ [extracellular space] <=> D-Galactarate [cytosol] + H+ [cytosol]

Galactose metabolism
1. Galactose 1 phosphate uridylyltransferase, EC 2.7.7.64
   Alpha-D-Galactose 1-phosphate + H+ + UTP <=> Diphosphate + UDPgalactose  (cytosol)
   Genes: WP_016147370.1
2. Raffinose galactohydrolase, EC 3.2.1.22
   H2O + Raffinose => D-Galactose + Sucrose  (cytosol)
   Genes: WP_016149090.1

Glutamate metabolism
1. Glutamine synthetase, EC 6.3.1.2
   ATP + L-Glutamate + Ammonium => ADP + L-Glutamine + H+ + Phosphate  (cytosol)
   Genes: WP_016147615.1 or WP_016148634.1
2. Glutamate dehydrogenase (NADP), EC 1.4.1.4
   L-Glutamate + H2O + NADP+ <=> 2-Oxoglutarate + H+ + NADPH + Ammonium  (cytosol)
   Genes: gdhA

Glyoxylate Metabolism
1. Glycerate kinase, EC 2.7.1.31
   ATP + (R)-Glycerate => 3-Phospho-D-glycerate + ADP + H+  (cytosol)

Nitrite metabolism
1. Hydroxylamine reductase, EC 1.7.99.1
   2 H+ + NADH + Hydroxylamine => H2O + NAD+ + Ammonium  (cytosol)
   Genes: WP_016146253.1

Tyrosine metabolism
1. 2-hydroxyhepta-2,4-diene-1,7-dioate isomerase
   2-Hydroxyhepta-2-4-dienedioate <=> 2-Oxohept-3-ene-1,7-dioate  (cytosol)
   Genes: WP_016148513.1

Citrate cycle (TCA cycle)
1. Isocitrate dehydrogenase (NAD), EC 1.1.1.41
   Isocitrate + NAD+ <=> 2-Oxoglutarate + CO2 + NADH  (cytosol)
   Genes: WP_016146312.1

Inositol phosphate metabolism
1. Myo Inositol 1 phosphate synthase, EC 5.5.1.4
   D-Glucose 6-phosphate => 1D-myo-Inositol 1-phosphate  (cytosol)

Nicotinate and nicotinamide metabolism
1. NAPRTase, EC 2.4.2.11
   H+ + Nicotinate + 5-Phospho-alpha-D-ribose 1-diphosphate => Nicotinate D-ribonucleotide + Diphosphate  (cytosol)
   Genes: WP_040332986.1

Biomass and maintenance functions
1. Nucleoside-triphosphatase (ATP), EC 3.6.4.9
   ATP + H2O => ADP + H+ + Phosphate  (cytosol)
   Genes: dnaK or WP_016148324.1 or WP_040332648.1
2. ATP maintenance requirement, EC 3.6.1.15, 3.6.1.3, 3.6.1.5
   ATP + H2O => ADP + H+ + Phosphate  (cytosol)
   Genes: none (spontaneous)

Nitrate Reduction Pathway
1. Nitrite Reductase (hydroxylamine forming)
   5 H+ + Nitrite + 2 Ferredoxin (reduced form 4:2) => H2O + 2 Ferredoxin (oxidized form 4:2) + Hydroxylamine  (cytosol)

TCA cycle
1. Pyruvate carboxylase, EC 6.4.1.1
   ATP + Bicarbonate + Pyruvate => ADP + H+ + Oxaloacetate + Phosphate  (cytosol)
   Genes: B5F17_RS12710

Phenylalanine metabolism
1. Phenylacetyl-CoA oxygenase/reductase
   H2 + O2 + Phenylacetyl-CoA => 1,2-Dihydroxy-1,2-dihydrophenylacetyl-CoA  (cytosol)

Respiration
1. Polyphosphate kinase
   ATP + Diphosphate => ADP + Inorganic triphosphate  (cytosol)
   Genes: WP_016149268.1
2. Polyphosphate kinase
   ATP + Phosphate => ADP + Diphosphate  (cytosol)
   Genes: WP_016149268.1

Nucleotides and nucleic acids
1. Phosphoribosylaminoimidazole synthetase, EC 6.3.3.1
   ATP + 2-(Formamido)-N1-(5-phospho-D-ribosyl)acetamidine => ADP + 5-amino-1-(5-phospho-D-ribosyl)imidazole + H+ + Phosphate  (cytosol)
   Genes: WP_016148262.1

Raffinose Metabolism
1. Raffinose hydrolyzing enzyme, EC 3.2.1.26
   H2O + Raffinose => D-Fructose + Melibiose  (cytosol)
   Genes: WP_016146751.1 or WP_016148190.1 or WP_016149092.1

Alternate Carbon source
1. Raffinose hydrolase, EC 3.2.1.26
   H2O + Raffinose => D-Fructose + Melibiose  (periplasm)
   Genes: WP_016146751.1

Fructose and mannose metabolism
1. D sorbitol dehydrogenase  D fructose producing, EC 1.1.1.15
   NAD+ + D-Sorbitol => D-Fructose + H+ + NADH  (cytosol)
   Genes: WP_016148465.1

Secondary transporters
1. D sorbitol transport in via proton symport
   H+ [extracellular space] + D-Sorbitol [extracellular space] => H+ [cytosol] + D-Sorbitol [cytosol]
   Genes: WP_016147340.1

SUCC transport
1. Succinate transport via ABC system
   ATP [cytosol] + H2O [cytosol] + Succinate [extracellular space] => ADP [cytosol] + H+ [cytosol] + Phosphate [cytosol] + Succinate [cytosol]
   Genes: WP_016147059.1

Lipopolysaccharide biosynthesis
1. DTDP-4-dehydrorhamnose reductase, EC 1.1.1.133
   DTDP-L-rhamnose + NADP+ <=> DTDP-4-dehydro-6-deoxy-L-mannose + H+ + NADPH  (cytosol)

Cofactor and Prosthetic Group Metabolism
1. Hydrogen peroxide reductase (thioredoxin), EC 1.11.1.16
   Hydrogen peroxide + Reduced thioredoxin => 2 H2O + Oxidized thioredoxin  (cytosol)
   Genes: WP_016146934.1 and WP_016148656.1

Nucleotide interconversion
1. TMDSf, EC 2.1.1.45
   DUMP + Reduced FMN + 5,10-Methylenetetrahydrofolate => DTMP + FMN + 5,6,7,8-Tetrahydrofolate  (cytosol)

Thiamine metabolism
1. Thiaminase, EC 3.5.99.2
   H2O + Thiamin => 4-Amino-5-hydroxymethyl-2-methylpyrimidine + 4-Methyl-5-(2-hydroxyethyl)-thiazole + H+  (cytosol)
   Genes: WP_016147819.1

Tryptophan metabolism
1. Tryptophan transaminase, EC 2.6.1.27
   2-Oxoglutarate + L-Tryptophan <=> L-Glutamate + Indolepyruvate  (cytosol)
   Genes: WP_016146727.1 or WP_016147960.1

Aminosugar metabolism
1. UDP-N-acetyl-D-glucosamine 2-epimerase (Hydrolysis), EC 5.1.3.7
   H2O + UDP-N-acetyl-D-glucosamine => N-Acetyl-D-mannosamine + H+ + UDP  (cytosol)
   Genes: WP_016146817.1